# Taurine and hypotaurine metabolism - Cutibacterium acnes C1
KEGG pathway pacc00430
Organism: Cutibacterium acnes C1 (Prokaryotes > Bacteria > Actinomycetota > Cutibacterium)
Genes are placed on KEGG's reference pathway by orthology. The organism may not use every step.
Class: Metabolism > Metabolism of other amino acids

## Reactions
- L-Glutamate => 2-Oxoglutarate. L-Glutamate + NAD+ + H2O <=> 2-Oxoglutarate + Ammonia + NADH + H+ (R00243, EC 1.4.1.2). Catalysed by glutamate dehydrogenase: PAC1_06960.
- L-Alanine <=> Pyruvate. L-Alanine + NAD+ + H2O <=> Pyruvate + Ammonia + NADH + H+ (R00396, EC 1.4.1.1). Catalysed by alanine dehydrogenase: PAC1_11560, PAC1_11600.
